A KEGG organism pathway
Organism: Pseudarthrobacter sp. Fe7 (Prokaryotes > Bacteria > Actinomycetota > Pseudarthrobacter)
Genes are placed on KEGG's reference pathway by orthology. The organism may not use every step.
Only part of this genome's gene assignments is listed here.

[Reactions]
  Acetyl-CoA <=> Acetoacetyl-CoA. 2 Acetyl-CoA <=> CoA + Acetoacetyl-CoA (R00238, EC 2.3.1.9). Catalysed by acetyl-CoA C-acetyltransferase: NG819_01005, NG819_13845.
  Succinate <=> Fumarate. Quinone + Succinate <=> Hydroquinone + Fumarate (R02164, EC 1.3.5.1). Catalysed by succinate dehydrogenase flavoprotein subunit: sdhA (NG819_19060); succinate dehydrogenase cytochrome b subunit: sdhC (NG819_19050).
  (R)-Malate <=> Pyruvate. (R)-Malate + NAD+ <=> Pyruvate + CO2 + NADH + H+ (R00215, EC 1.1.1.83). Catalysed by tartrate dehydrogenase/decarboxylase / D-malate dehydrogenase: NG819_05210.

The pathway described above: Butanoate metabolism - Pseudarthrobacter sp. Fe7
KEGG pathway psfe00650
Class: Metabolism > Carbohydrate metabolism
